# Cardiolipin Biosynthesis CL(15:0/i-15:0/16:0/a-17:0) (PW224558)

Organism: Homo sapiens
Category: Metabolic

## Summary
Cardiolipin (CL) is an important component of the inner mitochondrial membrane where it constitutes about 20% of the total lipid composition. It is essential for the optimal function of numerous enzymes that are involved in mitochondrial energy metabolism (Wikipedia). Cardiolipin biosynthesis occurs mainly in the mitochondria, but there also exists an alternative synthesis route for CDP-diacylglycerol that takes place in the endoplasmic reticulum. This second route may supplement this pathway. All membrane-localized enzymes are coloured dark green in the image. First, dihydroxyacetone phosphate (or glycerone phosphate) from glycolysis is used by the cytosolic enzyme glycerol-3-phosphate dehydrogenase [NAD(+)] to synthesize sn-glycerol 3-phosphate. Second, the mitochondrial outer membrane enzyme glycerol-3-phosphate acyltransferase esterifies an acyl-group to the sn-1 position of sn-glycerol 3-phosphate to form 1-acyl-sn-glycerol 3-phosphate (lysophosphatidic acid or LPA). Third, the enzyme 1-acyl-sn-glycerol-3-phosphate acyltransferase converts LPA into phosphatidic acid (PA or 1,2-diacyl-sn-glycerol 3-phosphate) by esterifying an acyl-group to the sn-2 position of the glycerol backbone. PA is then transferred to the inner mitochondrial membrane to continue cardiolipin synthesis. Fourth, magnesium-dependent phosphatidate cytidylyltransferase catalyzes the conversion of PA into CDP-diacylglycerol. Fifth, CDP-diacylglycerol--glycerol-3-phosphate 3-phosphatidyltransferase synthesizes phosphatidylglycerophosphate (PGP). Sixth, phosphatidylglycerophosphatase and protein-tyrosine phosphatase dephosphorylates PGP to form phosphatidylglycerol (PG). Last, cardiolipin synthase catalyzes the synthesis of cardiolipin by transferring a phosphatidyl group from a second CDP-diacylglycerol to PG. It requires a divalent metal cation cofactor.

## Reactions among these elements
1. Dihydroxyacetone phosphate + NADH => Glycerol 3-phosphate + NAD; catalyst: Glycerol-3-phosphate dehydrogenase [NAD(+)], cytoplasmic (GPD1)
2. CDP-DG(15:0/15:0) + Glycerol 3-phosphate => PGP(15:0/15:0) + Cytidine monophosphate; catalyst: CDP-diacylglycerol--glycerol-3-phosphate 3-phosphatidyltransferase, mitochondrial

## Proteins
Glycerol-3-phosphate dehydrogenase [NAD(+)], cytoplasmic (GPD1, P21695); 1-Acyl-sn-glycerol-3-phosphate acyltransferase epsilon (AGPAT5, Q9NUQ2); Phosphatidate cytidylyltransferase 2 (CDS2, O95674); CDP-diacylglycerol--glycerol-3-phosphate 3-phosphatidyltransferase, mitochondrial (PGS1, Q32NB8); Phosphatidylglycerophosphatase and protein-tyrosine phosphatase 1 (PTPMT1, Q8WUK0); Cardiolipin synthase (CRLS1, Q9UJA2); Glycerol-3-phosphate acyltransferase

## Genes in the diagram
GPAM

## Metabolites
CDP-DG(15:0/15:0); Coenzyme A; Cytidine monophosphate; Cytidine triphosphate; Dihydroxyacetone phosphate; Glycerol 3-phosphate; Hydrogen Ion; LysoPA(15:0/0:0); NAD; NADH; Oleoyl-CoA; PA(15:0/15:0); PG(16:0/16:0); PGP(15:0/15:0); Phosphate; Pyrophosphate; Tetradecanoyl-CoA ; Water

## References
PMID 16678169, PMID 21173190, PMID 22409430, PMID 16460752